Biosynthesis of various siderophores - Streptomyces sp. HU2014
KEGG pathway sthu00975
Organism: Streptomyces sp. HU2014 (Prokaryotes > Bacteria > Actinomycetota > Streptomyces)
The steps and any description are KEGG's general ones. This genome's genes are matched to them by orthology.
Only part of this genome's gene assignments is listed here.
Class: Metabolism > Biosynthesis of other secondary metabolites

[Reactions]
* O-Phospho-L-serine => N-[(2S)-2-Amino-2-carboxyethyl]-L-glutamate. O-Phospho-L-serine + L-Glutamate <=> N-[(2S)-2-Amino-2-carboxyethyl]-L-glutamate + Orthophosphate (R11705, EC 2.5.1.140). Catalysed by N-(2-amino-2-carboxyethyl)-L-glutamate synthase: sbnA (M1P56_12495).
